Streptomycin biosynthesis - Sphingorhabdus sp. M41
KEGG pathway sphg00521
Organism: Sphingorhabdus sp. M41 (Prokaryotes > Bacteria > Alphaproteobacteria > Sphingorhabdus)
Genes are placed on KEGG's reference pathway by orthology. The organism may not use every step.
Class: Metabolism > Biosynthesis of other secondary metabolites

## Reactions
dTDP-4-dehydro-beta-L-rhamnose => dTDP-L-rhamnose. dTDP-L-rhamnose + NADP+ <=> dTDP-4-dehydro-beta-L-rhamnose + NADPH + H+ (R02777, EC 1.1.1.133). Catalysed by dTDP-4-dehydrorhamnose reductase: AZE99_15310.
1D-myo-Inositol 3-phosphate => myo-Inositol. 1D-myo-Inositol 3-phosphate + H2O <=> myo-Inositol + Orthophosphate (R01187, EC 3.1.3.25). Catalysed by myo-inositol-1(or 4)-monophosphatase: AZE99_06095, AZE99_09610.
